Fatty acid biosynthesis in Saccharomyces cerevisiae S288C
Subsystem of The Consensus Genome-Scale Metabolic Model of Yeast (hongzhonglu/digital_cell_course), a genome-scale metabolic model of Saccharomyces cerevisiae S288C. It holds 22 reactions and 9 genes.

reaction | equation | compartment | EC | gene rule | PMID
acetyl-CoA ACP transacylase | acetyl-CoA + ACP1 <-> acetyl-ACP + coenzyme A | mitochondrion | - | ACP1 | 15387819
acetyl-CoA carboxylase, reaction | acetyl-CoA + ATP + bicarbonate -> ADP + H+ + malonyl-CoA + phosphate | cytoplasm | 6.3.4.14 | BPL1 and ACC1 | -
fatty-acyl-CoA synthase (n-C16:0CoA) | acetyl-CoA + 21 H+ + 7 malonyl-CoA + 14 NADPH -> 7 carbon dioxide + 7 coenzyme A + 7 H2O + 14 NADP(+) + palmitoyl-CoA | cytoplasm | 2.3.1.86 | FAS1 and FAS2 | 22345606
fatty-acyl-CoA synthase (n-C18:0CoA) | acetyl-CoA + 24 H+ + 8 malonyl-CoA + 16 NADPH -> 8 carbon dioxide + 8 coenzyme A + 8 H2O + 16 NADP(+) + stearoyl-CoA | cytoplasm | 2.3.1.86 | FAS1 and FAS2 | 22345606
fatty-acid--CoA ligase (dodecanoate), ER membrane | coenzyme A + ATP + laurate <-> lauroyl-CoA + AMP + diphosphate | endoplasmic reticulum membrane | 6.2.1.3 | FAA1 | 22345606
fatty-acid--CoA ligase (tetradecanoate), ER membrane | coenzyme A + ATP + myristate <-> myristoyl-CoA + AMP + diphosphate | endoplasmic reticulum membrane | 6.2.1.3 | FAA4 or FAA1 | 22345606
fatty-acid--CoA ligase (hexadecanoate), ER membrane | coenzyme A + ATP + palmitate <-> palmitoyl-CoA + AMP + diphosphate | endoplasmic reticulum membrane | 6.2.1.3 | FAA4 or FAA1 | 22345606
fatty-acid--CoA ligase (hexadecenoate), ER membrane | coenzyme A + ATP + palmitoleate <-> palmitoleoyl-CoA(4-) + AMP + diphosphate | endoplasmic reticulum membrane | 6.2.1.3 | FAA4 or FAA1 | 22345606
fatty-acid--CoA ligase (octadecanoate), ER membrane | coenzyme A + ATP + stearate <-> stearoyl-CoA + AMP + diphosphate | endoplasmic reticulum membrane | 6.2.1.3 | FAA4 or FAA1 | 22345606
fatty-acid--CoA ligase (octadecenoate), ER membrane | coenzyme A + ATP + oleate <-> oleoyl-CoA + AMP + diphosphate | endoplasmic reticulum membrane | 6.2.1.3 | FAA4 or FAA1 | 22345606
fatty-acid--CoA ligase (dodecanoate), lipid particle | coenzyme A + ATP + laurate <-> diphosphate + AMP + lauroyl-CoA | lipid particle | 6.2.1.3 | FAA1 | 22345606
fatty-acid--CoA ligase (tetradecanoate), lipid particle | coenzyme A + ATP + myristate <-> diphosphate + AMP + myristoyl-CoA | lipid particle | 6.2.1.3 | FAA4 or FAA1 | 22345606
fatty-acid--CoA ligase (hexadecanoate), lipid particle | coenzyme A + ATP + palmitate <-> diphosphate + AMP + palmitoyl-CoA | lipid particle | 6.2.1.3 | FAA4 or FAA1 | 22345606
fatty-acid--CoA ligase (hexadecenoate), lipid particle | coenzyme A + ATP + palmitoleate <-> diphosphate + AMP + palmitoleoyl-CoA(4-) | lipid particle | 6.2.1.3 | FAA4 or FAA1 | 22345606
fatty-acid--CoA ligase (octadecanoate), lipid particle | coenzyme A + ATP + stearate <-> diphosphate + AMP + stearoyl-CoA | lipid particle | 6.2.1.3 | FAA4 or FAA1 | 22345606
fatty-acid--CoA ligase (octadecenoate), lipid particle | coenzyme A + ATP + oleate <-> diphosphate + AMP + oleoyl-CoA | lipid particle | 6.2.1.3 | FAA4 or FAA1 | 22345606
fatty-acid--CoA ligase (octadecanoate), peroxisome | ATP + coenzyme A + stearate <-> AMP + diphosphate + stearoyl-CoA | peroxisome | 6.2.1.3 | FAA2 | 22345606
fatty-acid--CoA ligase (arachidate), cell envelope | ATP + coenzyme A + arachidate <-> AMP + diphosphate + icosanoyl-CoA | cell envelope | 6.2.1.3 | FAA3 | 22345606
fatty-acid--CoA ligase (behenate), cell envelope | ATP + coenzyme A + behenate <-> AMP + diphosphate + docosanoyl-CoA | cell envelope | 6.2.1.3 | FAA3 | 22345606
fatty-acid--CoA ligase (lignoceric acid), cell envelope | ATP + coenzyme A + lignoceric acid <-> AMP + diphosphate + tetracosanoyl-CoA | cell envelope | 6.2.1.3 | FAA3 | 22345606
fatty-acid--CoA ligase (cerotic acid), cell envelope | ATP + coenzyme A + cerotic acid <-> AMP + diphosphate + hexacosanoyl-CoA | cell envelope | 6.2.1.3 | FAA3 | 22345606
long-chain-fatty-acid---CoA ligase | ATP + coenzyme A + (9Z,12Z)-octadecadienoate -> AMP + diphosphate + trans-2,cis-9-octadecadienoyl-CoA | cytoplasm | 6.2.1.3 | FAA1 or FAA2 or FAA4 or FAA3 | -